Path2Models BMID000000140370: Pantothenate and CoA biosynthesis
Organism: Starkeya novella (strain ATCC 8093 / DSM 506 / CCM 1077 / IAM 12100 / NBRC 12443 / NCIB 9113)
22 reactions and 46 genes.
The model assigns no subsystems; reactions are grouped by the KEGG pathway of their KEGG reaction, so a group may be only a fragment of its pathway. Arrows are two-way because the pipeline did not curate directions.

reaction | equation | compartment | EC | gene rule | PMID
pyruvate:pyruvate acetaldehydetransferase (decarboxylating) | H(+) + 2 pyruvate ⇌ CO(2) + 2-acetyllactate | intracellular | 2.2.1.6, 4.1.3.18 | Snov_0326 or Snov_0327 or Snov_0571 or MetaCyc_GCS4_332_MONOMER or MetaCyc_GCS4_333_MONOMER | -
2,3-Dihydroxy-3-methylbutanoate:NADP+ oxidoreductase (isomerizing) | H(+) + 2-acetyllactate + NADPH ⇌ NADP(+) + 2,3-dihydroxy-3-methylbutanoate | intracellular | 1.1.1.86 | Snov_0330 or MetaCyc_GCS4_336_MONOMER | -
2,3-Dihydroxy-3-methylbutanoate hydro-lyase | 2,3-dihydroxy-3-methylbutanoate ⇌ H2O + 3-methyl-2-oxobutanoate | intracellular | 4.2.1.9 | Snov_0115 or Snov_0119 or Snov_1897 or Snov_1919 or Snov_2388 or Snov_3242 or Snov_4324 or MetaCyc_GCS4_115_MONOMER or MetaCyc_GCS4_119_MONOMER or MetaCyc_GCS4_1921_MONOMER or MetaCyc_GCS4_1943_MONOMER or MetaCyc_GCS4_2419_MONOMER or MetaCyc_GCS4_3277_MONOMER or MetaCyc_GCS4_4373_MONOMER | -
L-Valine:2-oxoglutarate aminotransferase | 3-methyl-2-oxobutanoate + L-glutamate ⇌ L-valine zwitterion + 2-oxoglutarate | intracellular | 2.6.1.42, 2.6.1.6 | Snov_0653 or Snov_2283 or Snov_2455 or MetaCyc_GCS4_2486_MONOMER | -
5,10-Methylenetetrahydrofolate:3-methyl-2-oxobutanoate hydroxymethyltransferase | (6R)-5,10-methylenetetrahydrofolate + H2O + 3-methyl-2-oxobutanoate ⇌ (6S)-5,6,7,8-tetrahydrofolate + 2-dehydropantoate | intracellular | 2.1.2.11 | Snov_1068 or MetaCyc_GCS4_1079_MONOMER | -
(R)-Pantoate:NADP+ 2-oxidoreductase | H(+) + NADPH + 2-dehydropantoate ⇌ NADP(+) + (R)-pantoate | intracellular | 1.1.1.169 | Snov_2986 or MetaCyc_GCS4_3019_MONOMER | -
5,6-Dihydrouracil:NADP+ oxidoreductase | H(+) + uracil + NADPH ⇌ NADP(+) + 5,6-dihydrouracil | intracellular | 1.3.1.1, 1.3.1.2 | - | -
5,6-Dihydrouracil amidohydrolase | H2O + 5,6-dihydrouracil ⇌ H(+) + N-carbamoyl-beta-alaninate | intracellular | 3.5.2.2 | Snov_4180 or Snov_4266 or MetaCyc_GCS4_4229_MONOMER or MetaCyc_GCS4_4315_MONOMER | -
N-Carbamoyl-beta-alanine amidohydrolase | 2 H(+) + H2O + N-carbamoyl-beta-alaninate ⇌ CO(2) + beta-alanine zwitterion + NH4(+) | intracellular | 3.5.1.6 | MetaCyc_GCS4_3534_MONOMER | -
(R)-Pantoate:beta-alanine ligase (AMP-forming) | H(+) + diphosphate(3-) + AMP + (R)-pantothenate ⇌ beta-alanine zwitterion + ATP + (R)-pantoate | intracellular | 6.3.2.1 | Snov_1490 or MetaCyc_GCS4_1506_MONOMER | -
Pantothenate amidohydrolase | H2O + (R)-pantothenate ⇌ beta-alanine zwitterion + (R)-pantoate | intracellular | 3.5.1.22 | Snov_1490 | -
N-[(R)-4'-Phosphopantothenoyl]-L-cysteine carboxy-lyase | H(+) + N-[(R)-4-phosphonatopantothenoyl]-L-cysteinate ⇌ CO(2) + D-pantetheine 4'-phosphate | intracellular | 4.1.1.36 | Snov_0296 or MetaCyc_GCS4_301_MONOMER | -
ATP:pantothenate 4'-phosphotransferase | H(+) + D-pantetheine 4'-phosphate + ADP ⇌ pantetheine + ATP | intracellular | 2.7.1.33, 2.7.1.34 | Snov_3832 | -
ATP:pantetheine-4'-phosphate adenylyltransferase | H(+) + ATP + D-pantetheine 4'-phosphate ⇌ diphosphate(3-) + 3'-dephospho-CoA(2-) | intracellular | 2.7.7.3 | Snov_1681 or MetaCyc_GCS4_1702_MONOMER | -
ATP:dephospho-CoA 3'-phosphotransferase | H(+) + CoA + ADP ⇌ ATP + 3'-dephospho-CoA(2-) | intracellular | 2.7.1.24 | Snov_3815 or MetaCyc_GCS4_3863_MONOMER | -
Dephospho-CoA nucleotidohydrolase | H2O + 3'-dephospho-CoA(2-) ⇌ 2 H(+) + AMP + D-pantetheine 4'-phosphate | intracellular | 3.6.1.9 | Snov_1681 | -
[Acyl-carrier-protein] 4'-pantetheine-phosphohydrolase | H2O + holo-[acyl-carrier protein] ⇌ apo-[acyl-carrier protein] + D-pantetheine 4'-phosphate | intracellular | 3.1.4.14 | - | -
CoA:apo-[acyl-carrier-protein] pantetheinephosphotransferase | CoA + apo-[acyl-carrier protein] ⇌ adenosine 3',5'-bisphosphate + holo-[acyl-carrier protein] | intracellular | 2.7.8.-, 2.7.8.7 | Snov_1634 or MetaCyc_GCS4_1654_MONOMER | -
(R)-4'-Phosphopantothenate:L-cysteine ligase | H(+) + diphosphate(3-) + AMP + N-[(R)-4-phosphonatopantothenoyl]-L-cysteinate ⇌ ATP + (R)-4'-phosphopantothenate + L-cysteine zwitterion | intracellular | 6.3.2.5 | Snov_0296 | -
(R)-4'-Phosphopantothenate:L-cysteine ligase | (R)-4'-phosphopantothenate + L-cysteine zwitterion + CTP(3-) ⇌ H(+) + diphosphate(3-) + CMP + N-[(R)-4-phosphonatopantothenoyl]-L-cysteinate | intracellular | 6.3.2.5 | Snov_0296 or MetaCyc_GCS4_301_MONOMER | -
ATP:pantothenate 4'-phosphotransferase | H(+) + N-[(R)-4-phosphonatopantothenoyl]-L-cysteinate + ADP ⇌ ATP + N-[(R)-pantothenoyl]-L-cysteinate | intracellular | 2.7.1.33 | Snov_3832 | -
ATP:pantothenate 4'-phosphotransferase | H(+) + (R)-4'-phosphopantothenate + ADP ⇌ ATP + (R)-pantothenate | intracellular | 2.7.1.33 | Snov_3832 or MetaCyc_GCS4_3880_MONOMER | -

Genes: Snov_4180, Snov_4266, MetaCyc_GCS4_4229_MONOMER, MetaCyc_GCS4_4315_MONOMER, Snov_0653, Snov_2283, Snov_2455, MetaCyc_GCS4_2486_MONOMER, Snov_0115, Snov_0119, Snov_1897, Snov_1919, Snov_2388, Snov_3242, Snov_4324, MetaCyc_GCS4_115_MONOMER, MetaCyc_GCS4_119_MONOMER, MetaCyc_GCS4_1921_MONOMER, MetaCyc_GCS4_1943_MONOMER, MetaCyc_GCS4_2419_MONOMER, MetaCyc_GCS4_3277_MONOMER, MetaCyc_GCS4_4373_MONOMER, Snov_0326, Snov_0327, Snov_0571, MetaCyc_GCS4_332_MONOMER, MetaCyc_GCS4_333_MONOMER, Snov_1490, MetaCyc_GCS4_1506_MONOMER, Snov_3815, MetaCyc_GCS4_3863_MONOMER, Snov_1634, MetaCyc_GCS4_1654_MONOMER, Snov_3832, Snov_0296, MetaCyc_GCS4_301_MONOMER, MetaCyc_GCS4_3880_MONOMER, Snov_2986, MetaCyc_GCS4_3019_MONOMER, Snov_1068, MetaCyc_GCS4_1079_MONOMER, Snov_0330, MetaCyc_GCS4_336_MONOMER, Snov_1681, MetaCyc_GCS4_1702_MONOMER, MetaCyc_GCS4_3534_MONOMER